# Cardiolipin Biosynthesis CL(i-14:0/a-13:0/i-15:0/i-24:0)[rac] (SMP0358735)

Organism: Homo sapiens
Category: Metabolite Pathway / Metabolic

## Description
Cardiolipin (CL) is an important component of the inner mitochondrial membrane where it constitutes about 20% of the total lipid composition. It is essential for the optimal function of numerous enzymes that are involved in mitochondrial energy metabolism (Wikipedia). Cardiolipin biosynthesis occurs mainly in the mitochondria, but there also exists an alternative synthesis route for CDP-diacylglycerol that takes place in the endoplasmic reticulum. This second route may supplement this pathway. All membrane-localized enzymes are coloured dark green in the image. First, dihydroxyacetone phosphate (or glycerone phosphate) from glycolysis is used by the cytosolic enzyme glycerol-3-phosphate dehydrogenase [NAD(+)] to synthesize sn-glycerol 3-phosphate. Second, the mitochondrial outer membrane enzyme glycerol-3-phosphate acyltransferase esterifies an acyl-group to the sn-1 position of sn-glycerol 3-phosphate to form 1-acyl-sn-glycerol 3-phosphate (lysophosphatidic acid or LPA). Third, the enzyme 1-acyl-sn-glycerol-3-phosphate acyltransferase converts LPA into phosphatidic acid (PA or 1,2-diacyl-sn-glycerol 3-phosphate) by esterifying an acyl-group to the sn-2 position of the glycerol backbone. PA is then transferred to the inner mitochondrial membrane to continue cardiolipin synthesis. Fourth, magnesium-dependent phosphatidate cytidylyltransferase catalyzes the conversion of PA into CDP-diacylglycerol. Fifth, CDP-diacylglycerol--glycerol-3-phosphate 3-phosphatidyltransferase synthesizes phosphatidylglycerophosphate (PGP). Sixth, phosphatidylglycerophosphatase and protein-tyrosine phosphatase dephosphorylates PGP to form phosphatidylglycerol (PG). Last, cardiolipin synthase catalyzes the synthesis of cardiolipin by transferring a phosphatidyl group from a second CDP-diacylglycerol to PG. It requires a divalent metal cation cofactor.

## Reactions among these elements
1. Dihydroxyacetone phosphate + NADH => Glycerol 3-phosphate + NAD; catalysed by Glycerol-3-phosphate dehydrogenase [NAD(+)], cytoplasmic (GPD1)
2. Isotetradecanoyl-CoA + Glycerol 3-phosphate => Coenzyme A + LysoPA(i-14:0/0:0); catalysed by Glycerol-3-phosphate acyltransferase (GPAM)
3. LysoPA(i-14:0/0:0) + Anteisotridecanoyl-CoA => PA(i-14:0/a-13:0) + Coenzyme A; catalysed by 1-Acyl-sn-glycerol-3-phosphate acyltransferase epsilon (AGPAT5)
4. Cytidine triphosphate + PA(i-14:0/a-13:0) => Pyrophosphate + CDP-DG(i-14:0/a-13:0); catalysed by Phosphatidate cytidylyltransferase 2 (CDS2)
5. CDP-DG(i-14:0/a-13:0) + Glycerol 3-phosphate => PGP(i-14:0/a-13:0) + Cytidine monophosphate; catalysed by CDP-diacylglycerol--glycerol-3-phosphate 3-phosphatidyltransferase, mitochondrial (PGS1)

## Proteins
Glycerol-3-phosphate dehydrogenase [NAD(+)], cytoplasmic (GPD1, P21695); 1-Acyl-sn-glycerol-3-phosphate acyltransferase epsilon (AGPAT5, Q9NUQ2); Phosphatidate cytidylyltransferase 2 (CDS2, O95674); CDP-diacylglycerol--glycerol-3-phosphate 3-phosphatidyltransferase, mitochondrial (PGS1, Q32NB8); Phosphatidylglycerophosphatase and protein-tyrosine phosphatase 1 (PTPMT1, Q8WUK0); Cardiolipin synthase (CRLS1, Q9UJA2); Glycerol-3-phosphate acyltransferase

## Genes in the diagram
GPAM

## Metabolites
Anteisotridecanoyl-CoA; CDP-DG(i-14:0/a-13:0); CDP-DG(i-15:0/i-24:0); Coenzyme A; Cytidine monophosphate; Cytidine triphosphate; Dihydroxyacetone phosphate; Glycerol 3-phosphate; Hydrogen Ion; Isotetradecanoyl-CoA; LysoPA(i-14:0/0:0); NAD; NADH; PA(i-14:0/a-13:0); PG(16:0/16:0); PGP(i-14:0/a-13:0); Phosphate; Pyrophosphate; Water

## References
PMID 16678169, PMID 21173190, PMID 22409430, PMID 16460752, PMID 24549054, PMID 7772607, PMID 14702039, PMID 17974005